84112.0 (lanl/friendlyNets): Reactions with no subsystem (part 1 of 2)
Organism: Eggerthella lenta
231 reactions and 206 genes.

1. FACOAL160(ISO) (rxn05250_c0), EC 6.2.1.3
   fa6 + ATP + CoA → AMP + fa6coa + PPi  (cytosol)
   Genes: BDF41163.1 or BDF42851.1 or BDF41130.1

2. isohexadecanoyl-lipoteichoic acid synthesis (n=24), linked, unsubstituted (rxn10297_c0), EC 2.7.8.12
   24 CDPglycerol + Diglucosyl-1,2 diisohexadecanoylglycerol ⇌ Isohexadecanoyllipoteichoic acid (n=24), linked, unsubstituted + 24 CMP + 24 H+  (cytosol)
   Genes: BDF40953.1

3. isohexadecanoyl-lipoteichoic acid synthesis (n=24), unlinked, D-alanine substituted (rxn10324_c0)
   24 ATP + 24 D-Alanine + Isohexadecanoyllipoteichoic acid (n=24), linked, unsubstituted → Isohexadecanoyllipoteichoic acid (n=24), linked, D-alanine substituted + 24 PPi + 24 AMP + 48 H+  (cytosol)
   Genes: BDF41190.1

4. isohexadecanoyl-lipoteichoic acid synthesis (n=24), linked, N-acetylglucosamine substituted (rxn10315_c0), EC 2.7.8.-
   24 UDP-N-acetylglucosamine + Isohexadecanoyllipoteichoic acid (n=24), linked, unsubstituted ⇌ Isohexadecanoyllipoteichoic acid (n=24), linked, N-acetyl-D-glucosamine + 24 UDP  (cytosol)
   Genes: BDF40947.1

5. DNA replication (rxn13783_c0)
   → DNA replication  (cytosol)
   Genes: ((BDF42173.1 or BDF41791.1) and BDF39939.1 and BDF39959.1 and BDF41874.1 and BDF41609.1 and BDF39943.1 and BDF41631.1 and BDF41304.1 and BDF39944.1 and BDF41610.1 and (BDF39940.1 or BDF40056.1) and BDF41575.1 and BDF41784.1 and BDF40614.1) or BDF41244.1

6. biomass (bio1)
   0.00719528 Siroheme + 0.0544956 L-Tryptophan + 0.0251172 Phosphatidylglycerol dioctadecanoyl + 0.00309563 Stearoyllipoteichoic acid (n=24), linked, glucose substituted + 0.0251172 phosphatidylethanolamine dioctadecanoyl + 0.0251172 Stearoylcardiolipin (B. subtilis) + 0.00719528 Spermidine + 0.00309563 tcam + 0.00719528 Ca2+ + 0.00719528 Zn2+ + 0.00719528 5-Methyltetrahydrofolate + 0.0116907 dGTP + 0.00719528 S-Adenosyl-L-methionine + 0.409331 Glycine + 0.176189 L-Phenylalanine + RNA transcription + Protein biosynthesis + 0.161028 L-Proline + 0.00719528 Calomide + 0.00719528 Mn2+ + 0.00719528 Tetrahydrofolate + 0.00719528 FAD + 0.0151845 TTP + 0.0424026 GTP + 0.00309563 glycerol teichoic acid (n=45), linked, unsubstituted + 0.11104 L-Tyrosine + 0.186842 L-Threonine + 0.00309563 Stearoyllipoteichoic acid (n=24), linked, unsubstituted + 0.267561 L-Alanine + 0.00719528 Sulfate + 0.0261242 CTP + 0.261005 L-Glutamine + 41.2914 ATP + 0.00719528 NADP + 0.056954 L-Cysteine + 0.00719528 Fe2+ + 0.00719528 BIOT + 0.193398 L-Arginine + 0.00719528 Heme + 0.00719528 Putrescine + 0.34746 L-Leucine + 0.00719528 UDP-N-acetylglucosamine + 0.00719528 CoA + 0.00719528 ACP + 0.00309563 Stearoyllipoteichoic acid (n=24), linked, N-acetyl-D-glucosamine + 0.148326 L-Aspartate + 0.00719528 TPP + 0.00309563 glycerol teichoic acid (n=45), linked, D-ala substituted + 0.00719528 Mg + 0.00309563 Bactoprenyl diphosphate + 0.00719528 NAD + DNA replication + 0.261005 L-Glutamate + 0.00309563 Peptidoglycan polymer (n subunits) + 0.0151845 dATP + 0.00719528 FMN + 0.00719528 K+ + 0.216753 L-Serine + 0.00719528 GSH + 0.00719528 Menaquinone 8 + 0.307716 L-Valine + 0.148326 L-Asparagine + 41.257 H+ + 0.00309563 Stearoyllipoteichoic acid (n=24), linked, D-alanine substituted + 0.0819482 L-Histidine + 0.113498 L-Methionine + 0.00719528 Cl- + 0.0116907 dCTP + 0.00719528 Riboflavin + 0.270429 L-Isoleucine + 0.0282247 UTP + 0.00719528 fe3 + 0.323695 L-Lysine + 0.00719528 10-Formyltetrahydrofolate + 0.00309563 glycerol teichoic acid (n=45), linked, glucose substituted + 0.00719528 Ubiquinone-8 + 0.00719528 Co2+ + 0.00719528 Cu2+ + 0.00719528 Pyridoxal phosphate + 0.00719528 2-Demethylmenaquinone 8 → 0.00719528 Dimethylbenzimidazole + Biomass + 0.00719528 Cobinamide + 41.2498 Phosphate + 0.00719528 apo-ACP + 41.257 ADP + 0.0123825 Peptidoglycan polymer (n-1 subunits) + 45.354 H2O + 0.184897 PPi  (cytosol)

7. Teichoic acid (glucose substituted) export (rxn10195_c0), EC 3.6.3.40
   Prenol-45n teichoic acid-glucose substituted + Peptidoglycan polymer (n-1 subunits) ⇌ glycerol teichoic acid (n=45), linked, glucose substituted + H+ + Undecaprenylphosphate  (cytosol)
   Genes: (BDF40950.1 or BDF40942.1) and BDF40949.1

8. Teichoic acid (unsubstituted) export (rxn10194_c0), EC 3.6.3.40
   Prenol-45n teichoic acid + Peptidoglycan polymer (n-1 subunits) ⇌ glycerol teichoic acid (n=45), linked, unsubstituted + H+ + Undecaprenylphosphate  (cytosol)
   Genes: (BDF40950.1 or BDF40942.1) and BDF40949.1

9. Teichoic acid (D-alanine substituted) export (rxn10196_c0), EC 3.6.3.40
   Prenol-45n teichoic acid-alanine substituted + Peptidoglycan polymer (n-1 subunits) ⇌ glycerol teichoic acid (n=45), linked, D-ala substituted + H+ + Undecaprenylphosphate  (cytosol)
   Genes: (BDF40950.1 or BDF40942.1) and BDF40949.1

10. Peptidoglycan subunit synthesis (rxn10199_c0)
   Undecaprenyl-diphospho-N-acetylmuramoyl--N-acetylglucosamine-L-ala-D-glu-meso-2-6-diaminopimeloyl-D-ala-D-ala + Peptidoglycan polymer (n-1 subunits) ⇌ Bactoprenyl diphosphate + Peptidoglycan polymer (n subunits)  (cytosol)
   Genes: BDF42270.1 or BDF40597.1 or BDF42093.1

11. aminopeptidase (rxn12637_c0), EC 3.4.13.18
   H2O + gly-asp-L ⇌ Glycine + L-Aspartate  (cytosol)
   Genes: BDF40861.1 or BDF42113.1 or BDF42542.1 or BDF42296.1

12. Gly-Phe aminopeptidase (rxn12846_c0), EC 3.4.11.2
   Gly-Phe + H2O ⇌ L-Phenylalanine + Glycine  (cytosol)
   Genes: BDF40861.1 or BDF42113.1 or BDF42542.1 or BDF42296.1

13. aminopeptidase (rxn12641_c0), EC 3.4.13.18
   L-alanylglycine + H2O ⇌ L-Alanine + Glycine  (cytosol)
   Genes: BDF40861.1 or BDF42113.1 or BDF42542.1 or BDF42296.1

14. Gly-Try aminopeptidase (rxn12847_c0), EC 3.4.11.2
   Gly-Tyr + H2O ⇌ L-Tyrosine + Glycine  (cytosol)
   Genes: BDF40861.1 or BDF42113.1 or BDF42542.1 or BDF42296.1

15. aminopeptidase (rxn12646_c0), EC 3.4.13.18
   Gly-Gln + H2O ⇌ Glycine + L-Glutamine  (cytosol)
   Genes: BDF40861.1 or BDF42113.1 or BDF42542.1 or BDF42296.1

16. Gly-Cys aminopeptidase (rxn12844_c0), EC 3.4.11.2
   Gly-Cys + H2O ⇌ Glycine + L-Cysteine  (cytosol)
   Genes: BDF40861.1 or BDF42113.1 or BDF42542.1 or BDF42296.1

17. methionyl aminopeptidase (rxn12634_c0)
   gly-glu-L + H2O ⇌ L-Glutamate + Glycine  (cytosol)
   Genes: BDF40861.1 or BDF42113.1 or BDF42542.1 or BDF42296.1

18. 10-Formyltetrahydrofolate:L-glutamate ligase (ADP-forming) (rxn01210_c0), EC 6.3.2.12, 6.3.2.17
   10-Formyltetrahydrofolate + ATP + L-Glutamate → 10-Formyl-THF-L-glutamate + ADP + Phosphate + H+  (cytosol)
   Genes: BDF42476.1 and BDF42476.1

19. methionyl aminopeptidase (rxn12640_c0)
   ala-L-glu-L + H2O ⇌ L-Glutamate + L-Alanine  (cytosol)
   Genes: BDF40861.1 or BDF42113.1 or BDF42542.1 or BDF42296.1

20. methionyl aminopeptidase (rxn12644_c0)
   ala-L-Thr-L + H2O ⇌ L-Threonine + L-Alanine  (cytosol)
   Genes: BDF40861.1 or BDF42113.1 or BDF42542.1 or BDF42296.1

21. aminopeptidase (rxn12639_c0), EC 3.4.13.18
   Ala-Gln + H2O ⇌ L-Alanine + L-Glutamine  (cytosol)
   Genes: BDF40861.1 or BDF42113.1 or BDF42542.1 or BDF42296.1

22. aminopeptidase (rxn12633_c0), EC 3.4.13.18
   ala-L-asp-L + H2O ⇌ L-Alanine + L-Aspartate  (cytosol)
   Genes: BDF40861.1 or BDF42113.1 or BDF42542.1 or BDF42296.1

23. aminopeptidase (rxn12642_c0), EC 3.4.13.18
   Ala-His + H2O ⇌ L-Alanine + L-Histidine  (cytosol)
   Genes: BDF40861.1 or BDF42113.1 or BDF42542.1 or BDF42296.1

24. methionyl aminopeptidase (rxn12636_c0)
   met-L-ala-L + H2O + H+ ⇌ L-Alanine + L-Methionine  (cytosol)
   Genes: BDF40861.1 or BDF42113.1 or BDF42542.1 or BDF42296.1

25. aminopeptidase (rxn12635_c0), EC 3.4.13.18
   Gly-Met + H2O ⇌ Glycine + L-Methionine  (cytosol)
   Genes: BDF40861.1 or BDF42113.1 or BDF42542.1 or BDF42296.1

26. Gly-Leu aminopeptidase (rxn12845_c0), EC 3.4.11.2
   Gly-Leu + H2O ⇌ Glycine + L-Leucine  (cytosol)
   Genes: BDF40861.1 or BDF42113.1 or BDF42542.1 or BDF42296.1

27. methionyl aminopeptidase (rxn12645_c0)
   gly-asn-L + H2O ⇌ Glycine + L-Asparagine  (cytosol)
   Genes: BDF40861.1 or BDF42113.1 or BDF42542.1 or BDF42296.1

28. O-Succinylbenzoyl-CoA 1,4-dihydroxy-2-naphthoate-lyase (rxn02898_c0), EC 4.1.3.36
   Succinylbenzoyl-CoA → CoA + 1-4-Dihydroxy-2-naphthoate  (cytosol)
   Genes: BDF42689.1

29. Lysophospholipase L1 (2-acylglycerophosphoethanolamine, n-C16:1) (periplasm) (rxn08807_c0), EC 3.1.1.5
   1-Acyl-sn-glycero-3-phosphoethanolamine hexadec-9-enoyl + H2O ⇌ Glycerophosphoethanolamine + hexadecenoate + H+  (cytosol)
   Genes: BDF41891.1 or BDF42367.1

30. Lysophospholipase L2 (2-acylglycerophosphoethanolamine, n-C12:0) (rxn08838_c0), EC 3.1.1.5
   2-Acyl-sn-glycero-3-phosphoethanolamine dodecanoyl + H2O ⇌ H+ + Glycerophosphoethanolamine + ddca  (cytosol)
   Genes: BDF41891.1 or BDF42367.1

31. Lysophospholipase L1 (2-acylglycerophosphoethanolamine, n-C18:1) (periplasm) (rxn08809_c0), EC 3.1.1.5
   L-2-Lysophosphatidylethanolamine + H2O ⇌ H+ + Glycerophosphoethanolamine + octadecenoate  (cytosol)
   Genes: BDF41891.1 or BDF42367.1

32. Lysophospholipase L2 (2-acylglycerophosphoethanolamine, n-C16:0) (rxn08841_c0), EC 3.1.1.5
   2-Acyl-sn-glycero-3-phosphoethanolamine (n-C16:0) + H2O ⇌ Palmitate + H+ + Glycerophosphoethanolamine  (cytosol)
   Genes: BDF41891.1 or BDF42367.1

33. Lysophospholipase L1 (2-acylglycerophosphotidate, n-C16:0) (periplasm) (rxn08799_c0), EC 3.1.1.5
   1-hexadecanoyl-sn-glycerol 3-phosphate + H2O ⇌ 2 H+ + Glycerol-3-phosphate + Palmitate  (cytosol)
   Genes: BDF41891.1 or BDF42367.1

34. isopentadecanoyl-CDPdiacylglycerol:sn-glycerol-3-phosphate 3-phosphatidyltransferase (rxn10262_c0), EC 2.7.8.5
   Glycerol-3-phosphate + CDP-1,2-diisopentadecanoylglycerol ⇌ Diisopentadecanoylphosphatidylglycerophosphate + CMP  (cytosol)
   Genes: BDF41335.1

35. Lysophospholipase L2 (2-acylglycerophosphotidate, n-C12:0) (rxn08817_c0), EC 3.1.1.5
   2-dodecanoyl-sn-glycerol 3-phosphate + H2O ⇌ ddca + 2 H+ + Glycerol-3-phosphate  (cytosol)
   Genes: BDF41891.1 or BDF42367.1

36. Lysophospholipase L1 (2-acylglycerophosphotidate, n-C12:0) (periplasm) (rxn08796_c0), EC 3.1.1.5
   1-dodecanoyl-sn-glycerol 3-phosphate + H2O ⇌ H+ + Glycerol-3-phosphate + ddca  (cytosol)
   Genes: BDF41891.1 or BDF42367.1

37. Lysophospholipase L2 (2-acylglycerophosphotidate, n-C18:1) (rxn08823_c0), EC 3.1.1.5
   2-octadec-11-enoyl-sn-glycerol 3-phosphate + H2O ⇌ octadecenoate + 2 H+ + Glycerol-3-phosphate  (cytosol)
   Genes: BDF41891.1 or BDF42367.1

38. Lysophospholipase L1 (2-acylglycerophosphotidate, n-C18:1) (periplasm) (rxn08802_c0), EC 3.1.1.5
   1-octadec-11-enoyl-sn-glycerol 3-phosphate + H2O ⇌ 2 H+ + Glycerol-3-phosphate + octadecenoate  (cytosol)
   Genes: BDF41891.1 or BDF42367.1

39. anteisopentadecanoyl-CDPdiacylglycerol:sn-glycerol-3-phosphate 3-phosphatidyltransferase (rxn10263_c0), EC 2.7.8.5
   CDP-1,2-dianteisopentadecanoylglycerol + Glycerol-3-phosphate ⇌ Dianteisopentadecanoylphosphatidylglycerophosphate + CMP  (cytosol)
   Genes: BDF41335.1

40. Phosphatidylglycerol synthase (n-C16:0) (rxn09111_c0), EC 2.7.8.5
   CDP-1,2-dihexadecanoylglycerol + Glycerol-3-phosphate ⇌ Phosphatidylglycerophosphate dihexadecanoyl + CMP  (cytosol)
   Genes: BDF41335.1

41. Phosphatidylglycerol synthase (n-C18:1) (rxn09114_c0), EC 2.7.8.5
   CDP-1,2-dioctadec-11-enoylglycerol + Glycerol-3-phosphate ⇌ Phosphatidylglycerophosphate dioctadec-11-enoyl + CMP  (cytosol)
   Genes: BDF41335.1

42. Lysophospholipase L2 (2-acylglycerophosphotidate, n-C18:0) (rxn08822_c0), EC 3.1.1.5
   2-octadecanoyl-sn-glycerol 3-phosphate + H2O ⇌ ocdca + 2 H+ + Glycerol-3-phosphate  (cytosol)
   Genes: BDF41891.1 or BDF42367.1

43. Lysophospholipase L1 (2-acylglycerophosphotidate, n-C18:0) (periplasm) (rxn08801_c0), EC 3.1.1.5
   1-octadecanoyl-sn-glycerol 3-phosphate + H2O ⇌ H+ + Glycerol-3-phosphate + ocdca  (cytosol)
   Genes: BDF41891.1 or BDF42367.1

44. isohexadecanoyl-CDPdiacylglycerol:sn-glycerol-3-phosphate 3-phosphatidyltransferase (rxn10264_c0), EC 2.7.8.5
   Glycerol-3-phosphate + CDP-1,2-diisohexadecanoylglycerol ⇌ Diisohexadecanoylphosphatidylglycerophosphate + CMP  (cytosol)
   Genes: BDF41335.1

45. Lysophospholipase L2 (2-acylglycerophosphotidate, n-C16:1) (rxn08821_c0), EC 3.1.1.5
   2-hexadec-9-enoyl-sn-glycerol 3-phosphate + H2O ⇌ 2 H+ + Glycerol-3-phosphate + hexadecenoate  (cytosol)
   Genes: BDF41891.1 or BDF42367.1

46. glycerol-3-phosphate acyltransferase (C12:0) (rxn08546_c0), EC 2.3.1.15
   Glycerol-3-phosphate + Dodecanoyl-ACP → ACP + 1-dodecanoyl-sn-glycerol 3-phosphate  (cytosol)
   Genes: BDF40996.1 or BDF42473.1

47. acyl-[acyl-carrier-protein] synthetase  (n-C16:1) (rxn08017_c0), EC 6.2.1.20
   ATP + ACP + hexadecenoate → Hexadecenoyl-ACP + PPi + AMP + 2 H+  (cytosol)
   Genes: BDF40996.1 or BDF42473.1

48. laurate-[acyl-carrier-protein] ligase (rxn08020_c0), EC 6.2.1.20
   ATP + ddca + ACP → PPi + AMP + H+ + Dodecanoyl-ACP  (cytosol)
   Genes: BDF40996.1 or BDF42473.1

49. acyl-[acyl-carrier-protein] synthetase  (n-C14:1) (rxn08015_c0), EC 6.2.1.20
   ATP + ACP + tetradecenoate → PPi + AMP + 2 H+ + Tetradecenoyl-ACP  (cytosol)
   Genes: BDF40996.1 or BDF42473.1

50. glycerol-3-phosphate acyltransferase (C14:1) (rxn08548_c0), EC 2.3.1.15
   Tetradecenoyl-ACP + 2 H+ + Glycerol-3-phosphate → ACP + 1-tetradec-7-enoyl-sn-glycerol 3-phosphate  (cytosol)
   Genes: BDF40996.1 or BDF42473.1

51. Lysophospholipase L1 (2-acylglycerophosphotidate, n-C14:1) (periplasm) (rxn08798_c0), EC 3.1.1.5
   1-tetradec-7-enoyl-sn-glycerol 3-phosphate + H2O → tetradecenoate + 2 H+ + Glycerol-3-phosphate  (cytosol)
   Genes: BDF41891.1 or BDF42367.1

52. Phosphatidylglycerol synthase (n-C18:0) (rxn09113_c0), EC 2.7.8.5
   Glycerol-3-phosphate + CDP-1,2-dioctadecanoylglycerol ⇌ Phosphatidylglycerophosphate dioctadecanoyl + CMP  (cytosol)
   Genes: BDF41335.1

53. phosphatidylglycerol phosphate phosphatase (n-C18:0) (rxn09106_c0), EC 3.1.3.27
   H2O + Phosphatidylglycerophosphate dioctadecanoyl → Phosphate + H+ + Phosphatidylglycerol dioctadecanoyl  (cytosol)

54. stearoyl-cardiolipin synthase (rxn10336_c0)
   2 Phosphatidylglycerol dioctadecanoyl → Glycerol + Stearoylcardiolipin (B. subtilis)  (cytosol)

55. Lysophospholipase L2 (2-acylglycerophosphotidate, n-C16:0) (rxn08820_c0), EC 3.1.1.5
   2-hexadecanoyl-sn-glycerol 3-phosphate + H2O ⇌ 2 H+ + Glycerol-3-phosphate + Palmitate  (cytosol)
   Genes: BDF41891.1 or BDF42367.1

56. Phosphatidylglycerol synthase (n-C14:1) (rxn09110_c0), EC 2.7.8.5
   Glycerol-3-phosphate + CDP-1,2-ditetradec-7-enoylglycerol ⇌ Phosphatidylglycerophosphate ditetradec-7-enoyl + CMP  (cytosol)
   Genes: BDF41335.1

57. Lysophospholipase L2 (2-acylglycerophosphotidate, n-C14:0) (rxn08818_c0), EC 3.1.1.5
   2-tetradecanoyl-sn-glycerol 3-phosphate + H2O ⇌ 2 H+ + Glycerol-3-phosphate + Myristic acid  (cytosol)
   Genes: BDF41891.1 or BDF42367.1

58. Glycerophosphodiester phosphodiesterase (Glycerophosphoserine) (rxn08668_c0), EC 3.1.4.46
   Glycerophosphoserine + H2O ⇌ L-Serine + H+ + Glycerol-3-phosphate  (cytosol)
   Genes: BDF42373.1

59. Phosphatidylserine syntase (n-C18:0) (rxn09210_c0), EC 2.7.8.8
   L-Serine + CDP-1,2-dioctadecanoylglycerol → CMP + 2 H+ + phosphatidylserine dioctadecanoyl  (cytosol)

60. Phosphatidylserine decarboxylase (n-C18:0) (rxn09202_c0), EC 4.1.1.65
   phosphatidylserine dioctadecanoyl + 2 H+ → CO2 + phosphatidylethanolamine dioctadecanoyl  (cytosol)

61. anteisoheptadecanoyl-CDPdiacylglycerol:sn-glycerol-3-phosphate 3-phosphatidyltransferase (rxn10260_c0), EC 2.7.8.5
   Glycerol-3-phosphate + CDP-1,2-dianteisoheptadecanoylglycerol ⇌ Dianteisoheptadecanoylphosphatidylglycerophosphate + CMP  (cytosol)
   Genes: BDF41335.1

62. Phosphatidylglycerol synthase (n-C14:0) (rxn09109_c0), EC 2.7.8.5
   CDP-1,2-ditetradecanoylglycerol + Glycerol-3-phosphate ⇌ Phosphatidylglycerophosphate ditetradecanoyl + CMP  (cytosol)
   Genes: BDF41335.1

63. isoheptadecanoyl-CDPdiacylglycerol:sn-glycerol-3-phosphate 3-phosphatidyltransferase (rxn10259_c0), EC 2.7.8.5
   CDP-1,2-diisoheptadecanoylglycerol + Glycerol-3-phosphate ⇌ Diisoheptadecanoylphosphatidylglycerophosphate + CMP  (cytosol)
   Genes: BDF41335.1

64. glycerol-3-phosphate acyltransferase (C16:0) (rxn08549_c0), EC 2.3.1.15
   Palmitoyl-ACP + 2 H+ + Glycerol-3-phosphate → ACP + 1-hexadecanoyl-sn-glycerol 3-phosphate  (cytosol)
   Genes: BDF40996.1 or BDF42473.1

65. Lysophospholipase L1 (2-acylglycerophosphotidate, n-C16:1) (periplasm) (rxn08800_c0), EC 3.1.1.5
   1-hexadec-9-enoyl-sn-glycerol 3-phosphate + H2O ⇌ 2 H+ + Glycerol-3-phosphate + hexadecenoate  (cytosol)
   Genes: BDF41891.1 or BDF42367.1

66. isotetradecanoyl-CDPdiacylglycerol:sn-glycerol-3-phosphate 3-phosphatidyltransferase (rxn10261_c0), EC 2.7.8.5
   Glycerol-3-phosphate + CDP-1,2-diisotetradecanoylglycerol ⇌ Diisotetradecanoylphosphatidylglycerophosphate + CMP  (cytosol)
   Genes: BDF41335.1

67. Lysophospholipase L1 (2-acylglycerophosphotidate, n-C14:0) (periplasm) (rxn08797_c0), EC 3.1.1.5
   H2O + 1-tetradecanoyl-sn-glycerol 3-phosphate ⇌ H+ + Glycerol-3-phosphate + Myristic acid  (cytosol)
   Genes: BDF41891.1 or BDF42367.1

68. Phosphatidylglycerol synthase (n-C12:0) (rxn09108_c0), EC 2.7.8.5
   Glycerol-3-phosphate + CDP-1,2-didodecanoylglycerol ⇌ Phosphatidylglycerophosphate didodecanoyl + CMP  (cytosol)
   Genes: BDF41335.1

69. Phosphatidylglycerol synthase (n-C16:1) (rxn09112_c0), EC 2.7.8.5
   Glycerol-3-phosphate + CDP-1,2-dihexadec-9-enoylglycerol ⇌ Phosphatidylglycerophosphate dihexadec-9-enoyl + CMP  (cytosol)
   Genes: BDF41335.1

70. Lysophospholipase L2 (2-acylglycerophosphoethanolamine, n-C14:0) (rxn08839_c0), EC 3.1.1.5
   2-Acyl-sn-glycero-3-phosphoethanolamine tetradecanoyl + H2O ⇌ Myristic acid + H+ + Glycerophosphoethanolamine  (cytosol)
   Genes: BDF41891.1 or BDF42367.1

71. Lysophospholipase L2 (2-acylglycerophosphoethanolamine, n-C18:1) (rxn08844_c0), EC 3.1.1.5
   2-Acyl-sn-glycero-3-phosphoethanolamine octadec-11-enoyl + H2O ⇌ H+ + Glycerophosphoethanolamine + octadecenoate  (cytosol)
   Genes: BDF41891.1 or BDF42367.1

72. Lysophospholipase L2 (2-acylglycerophosphoethanolamine, n-C18:0) (rxn08843_c0), EC 3.1.1.5
   2-Acyl-sn-glycero-3-phosphoethanolamine (n-C18:0) + H2O ⇌ H+ + Glycerophosphoethanolamine + ocdca  (cytosol)
   Genes: BDF41891.1 or BDF42367.1

73. Lysophospholipase L1 (2-acylglycerophosphoethanolamine, n-C14:0) (periplasm) (rxn08804_c0), EC 3.1.1.5
   1-Acyl-sn-glycero-3-phosphoethanolamine tetradecanoyl + H2O ⇌ H+ + Glycerophosphoethanolamine + Myristic acid  (cytosol)
   Genes: BDF41891.1 or BDF42367.1

74. Lysophospholipase L1 (2-acylglycerophosphoethanolamine, n-C12:0) (periplasm) (rxn08803_c0), EC 3.1.1.5
   1-Acyl-sn-glycero-3-phosphoethanolamine dodecanoyl + H2O ⇌ H+ + Glycerophosphoethanolamine + ddca  (cytosol)
   Genes: BDF41891.1 or BDF42367.1

75. Lysophospholipase L1 (2-acylglycerophosphoethanolamine, n-C16:0) (periplasm) (rxn08806_c0), EC 3.1.1.5
   1-Acyl-sn-glycero-3-phosphoethanolamine hexadecanoyl + H2O ⇌ H+ + Palmitate + Glycerophosphoethanolamine  (cytosol)
   Genes: BDF41891.1 or BDF42367.1

76. Lysophospholipase L1 (2-acylglycerophosphoglycerol, n-C16:0) (periplasm) (rxn08813_c0), EC 3.1.1.5
   1-Acyl-sn-glycero-3-phosphoglycerol hexadecanoyl + H2O ⇌ H+ + Palmitate + Glycerophosphoglycerol  (cytosol)
   Genes: BDF41891.1 or BDF42367.1

77. Lysophospholipase L2 (2-acylglycerophosphoglycerol, n-C16:0) (rxn08848_c0), EC 3.1.1.5
   2-Acyl-sn-glycero-3-phosphoglycerol hexadecanoyl + H2O ⇌ H+ + Palmitate + Glycerophosphoglycerol  (cytosol)
   Genes: BDF41891.1 or BDF42367.1

78. Glycerophosphodiester phosphodiesterase (Glycerophosphoglycerol) (rxn08669_c0), EC 3.1.4.46
   Glycerophosphoglycerol + H2O → Glycerol + H+ + Glycerol-3-phosphate  (cytosol)
   Genes: BDF42373.1

79. Lysophospholipase L1 (2-acylglycerophosphoglycerol, n-C16:1) (periplasm) (rxn08814_c0), EC 3.1.1.5
   1-Acyl-sn-glycero-3-phosphoglycerol hexadec-9-enoyl + H2O ⇌ H+ + Glycerophosphoglycerol + hexadecenoate  (cytosol)
   Genes: BDF41891.1 or BDF42367.1

80. Lysophospholipase L2 (2-acylglycerophosphoglycerol, n-C12:0) (rxn08845_c0), EC 3.1.1.5
   2-Acyl-sn-glycero-3-phosphoglycerol dodecanoyl + H2O ⇌ H+ + ddca + Glycerophosphoglycerol  (cytosol)
   Genes: BDF41891.1 or BDF42367.1

81. Lysophospholipase L1 (2-acylglycerophosphoglycerol, n-C12:0) (periplasm) (rxn08810_c0), EC 3.1.1.5
   1-Acyl-sn-glycero-3-phosphoglycerol dodecanoyl + H2O ⇌ H+ + ddca + Glycerophosphoglycerol  (cytosol)
   Genes: BDF41891.1 or BDF42367.1

82. Lysophospholipase L1 (2-acylglycerophosphoglycerol, n-C18:0) (periplasm) (rxn08815_c0), EC 3.1.1.5
   1-Acyl-sn-glycero-3-phosphoglycerol octadecanoyl + H2O ⇌ H+ + ocdca + Glycerophosphoglycerol  (cytosol)
   Genes: BDF41891.1 or BDF42367.1

83. Lysophospholipase L2 (2-acylglycerophosphoglycerol, n-C18:0) (rxn08850_c0), EC 3.1.1.5
   2-Acyl-sn-glycero-3-phosphoglycerol octadecanoyl + H2O ⇌ H+ + ocdca + Glycerophosphoglycerol  (cytosol)
   Genes: BDF41891.1 or BDF42367.1

84. Lysophospholipase L1 (2-acylglycerophosphoglycerol, n-C14:1) (periplasm) (rxn08812_c0), EC 3.1.1.5
   1-Acyl-sn-glycero-3-phosphoglycerol tetradec-7-enoyl + H2O ⇌ H+ + Glycerophosphoglycerol + tetradecenoate  (cytosol)
   Genes: BDF41891.1 or BDF42367.1

85. Lysophospholipase L2 (2-acylglycerophosphoglycerol, n-C14:0) (rxn08846_c0), EC 3.1.1.5
   2-Acyl-sn-glycero-3-phosphoglycerol tetradecanoyl + H2O ⇌ H+ + Glycerophosphoglycerol + Myristic acid  (cytosol)
   Genes: BDF41891.1 or BDF42367.1

86. Lysophospholipase L2 (2-acylglycerophosphoglycerol, n-C18:1) (rxn08851_c0), EC 3.1.1.5
   2-Acyl-sn-glycero-3-phosphoglycerol octadec-11-enoyl + H2O ⇌ H+ + Glycerophosphoglycerol + octadecenoate  (cytosol)
   Genes: BDF41891.1 or BDF42367.1

87. Lysophospholipase L1 (2-acylglycerophosphoglycerol, n-C14:0) (periplasm) (rxn08811_c0), EC 3.1.1.5
   1-Acyl-sn-glycero-3-phosphoglycerol tetradecanoyl + H2O ⇌ H+ + Glycerophosphoglycerol + Myristic acid  (cytosol)
   Genes: BDF41891.1 or BDF42367.1

88. Lysophospholipase L1 (2-acylglycerophosphoglycerol, n-C18:1) (periplasm) (rxn08816_c0), EC 3.1.1.5
   1-Acyl-sn-glycero-3-phosphoglycerol octadec-11-enoyl + H2O ⇌ H+ + Glycerophosphoglycerol + octadecenoate  (cytosol)
   Genes: BDF41891.1 or BDF42367.1

89. Lysophospholipase L2 (2-acylglycerophosphoglycerol, n-C16:1) (rxn08849_c0), EC 3.1.1.5
   2-Acyl-sn-glycero-3-phosphoglycerol hexadec-9-enoyl + H2O ⇌ H+ + Glycerophosphoglycerol + hexadecenoate  (cytosol)
   Genes: BDF41891.1 or BDF42367.1

90. fatty-acid--CoA ligase (hexadecenoate), peroxisomal (rxn09450_c0)
   ATP + CoA + hexadecenoate → Hexadecenoyl-CoA + PPi + AMP  (cytosol)
   Genes: BDF41163.1 or BDF42851.1 or BDF41130.1

91. Lysophospholipase L2 (2-acylglycerophosphoethanolamine, n-C16:1) (rxn08842_c0), EC 3.1.1.5
   2-Acyl-sn-glycero-3-phosphoethanolamine hexadec-9-enoyl + H2O ⇌ H+ + Glycerophosphoethanolamine + hexadecenoate  (cytosol)
   Genes: BDF41891.1 or BDF42367.1

92. Lysophospholipase L1 (2-acylglycerophosphoethanolamine, n-C14:1) (periplasm) (rxn08805_c0), EC 3.1.1.5
   1-Acyl-sn-glycero-3-phosphoethanolamine tetradec-7-enoyl + H2O ⇌ H+ + Glycerophosphoethanolamine + tetradecenoate  (cytosol)
   Genes: BDF41891.1 or BDF42367.1

93. Fatty acid oxidation (n-C16:1) (rxn10663_c0)
   7 H2O + ATP + 7 NAD + 8 CoA + 6 FAD + hexadecenoate → 7 NADH + PPi + AMP + 8 Acetyl-CoA + 2 H+ + 6 FADH2  (cytosol)

94. pyruvate ferredoxin oxidoreductase (rxn05938_c0), EC 1.2.7.1
   Reducedferredoxin + CO2 + Acetyl-CoA + H+ ⇌ Oxidizedferredoxin + CoA + Pyruvate  (cytosol)
   Genes: BDF40402.1 or BDF40842.1 or BDF40404.1 or BDF40402.1 or BDF40403.1

95. UTP:pyruvate 2-O-phosphotransferase (rxn00460_c0), EC 2.7.1.40
   UTP + Pyruvate → UDP + Phosphoenolpyruvate + H+  (cytosol)
   Genes: BDF41813.1

96. CTP:pyruvate 2-O-phosphotransferase (rxn00411_c0), EC 2.7.1.40
   Pyruvate + CTP → Phosphoenolpyruvate + H+ + CDP  (cytosol)
   Genes: BDF41813.1

97. 2-Acetolactate pyruvate-lyase (carboxylating) (rxn02185_c0), EC 2.2.1.6
   Pyruvate + 2-Hydroxyethyl-ThPP → TPP + ALCTT  (cytosol)

98. (S)-2-Aceto-2-hydroxybutanoate pyruvate-lyase (carboxylating) (rxn03194_c0), EC 2.2.1.6
   2-Oxobutyrate + 2-Hydroxyethyl-ThPP ⇌ TPP + 2-Aceto-2-hydroxybutanoate  (cytosol)
   Genes: BDF41105.1 and BDF41104.1

99. pyruvate carboxylase (rxn11274_c0)
   H2O + ATP + CO2 + Pyruvate → ADP + Phosphate + Oxaloacetate + 2 H+  (cytosol)

100. 3-(indol-3-yl)pyruvate:ferredoxin oxidoreductase (decarboxylating,CoA-indole-acetylating) (rxn07193_c0), EC 1.2.7.8
   Indolepyruvate + CoA + Oxidizedferredoxin ⇌ S-2-(Indol-3-yl)acetyl-CoA + CO2 + Reducedferredoxin  (cytosol)
   Genes: BDF39995.1 or BDF41375.1 or BDF41376.1 or BDF39994.1

101. Acetyl-CoA:carbon-dioxide ligase (ADP-forming) (rxn06673_c0), EC 6.4.1.2
   Acetyl-CoA + Carboxybiotin-carboxyl-carrier protein → Malonyl-CoA + Holo-[carboxylase]  (cytosol)
   Genes: BDF41002.1

102. biotin-carboxyl-carrier-protein:carbon-dioxide ligase (ADP-forming) (rxn06672_c0), EC 6.3.4.14
   H2CO3 + Holo-[carboxylase] + ATP → Carboxybiotin-carboxyl-carrier protein + ADP + Phosphate + H+  (cytosol)
   Genes: BDF40150.1 and BDF42384.1 and (BDF40149.1 or BDF42292.1)

103. fatty-acid--CoA ligase (octadecenoate) (rxn09448_c0)
   ATP + CoA + octadecenoate → Octadecenoyl-CoA + PPi + AMP  (cytosol)
   Genes: BDF41163.1 or BDF42851.1 or BDF41130.1

104. 1-tetradecanoyl-sn-glycerol 3-phosphate O-acyltransferase (n-C14:0) (rxn08084_c0), EC 2.3.1.51
   Myristoyl-ACP + 1-tetradecanoyl-sn-glycerol 3-phosphate + H+ → ACP + 1,2-ditetradecanoyl-sn-glycerol 3-phosphate  (cytosol)
   Genes: BDF41604.1

105. CDP-diacylglycerol synthetase (n-C14:0) (rxn08307_c0), EC 2.7.7.41
   CTP + 1,2-ditetradecanoyl-sn-glycerol 3-phosphate → PPi + H+ + CDP-1,2-ditetradecanoylglycerol  (cytosol)
   Genes: BDF42221.1

106. 12-methyl-3-hydroxy-tetra-decanoyl-ACP hydro-lyase (rxn05377_c0), EC 4.2.1.0
   12-methyl-3-hydroxy-tetra-decanoyl-ACP ⇌ 12-methyl-trans-tetra-dec-2-enoyl-ACP + H2O  (cytosol)
   Genes: BDF41001.1

107. diacylglycerol kinase (n-C14:1) (rxn08296_c0), EC 2.7.1.107
   1,2-Diacyl-sn-glycerol ditetradec-7-enoyl + ATP → 1,2-ditetradec-7-enoyl-sn-glycerol 3-phosphate + ADP  (cytosol)
   Genes: BDF41318.1

108. CDP-diacylglycerol synthetase (n-C14:1) (rxn08308_c0), EC 2.7.7.41
   CTP + 1,2-ditetradec-7-enoyl-sn-glycerol 3-phosphate → CDP-1,2-ditetradec-7-enoylglycerol + PPi + H+  (cytosol)
   Genes: BDF42221.1

109. anteisoheptadecanoyl-Diacylglycerol kinase (rxn10254_c0), EC 2.7.1.107
   1,2-Dianteisoheptadecanoyl-sn-glycerol + ATP ⇌ 1,2-dianteisoheptadecanoyl-sn-glycerol 3-phosphate + ADP  (cytosol)
   Genes: BDF41318.1

110. anteisoheptadecanoyl-phosphatidate cytidylyltransferase (rxn10221_c0), EC 2.7.7.41
   CTP + 1,2-dianteisoheptadecanoyl-sn-glycerol 3-phosphate → CDP-1,2-dianteisoheptadecanoylglycerol + PPi + H+  (cytosol)
   Genes: BDF42221.1

111. 7-methyl-3-hydroxy-octanoyl-ACP hydro-lyase (rxn05390_c0), EC 4.2.1.0
   7-methyl-3-hydroxy-octanoyl-ACP ⇌ 7-methyl-trans-oct-2-enoyl-ACP + H2O  (cytosol)
   Genes: BDF41001.1

112. NAD kinase (dTTP) (rxn10060_c0), EC 2.7.1.23
   TTP + NAD → dTDP + NADP + H+  (cytosol)
   Genes: BDF40869.1

113. methionyl aminopeptidase (rxn12638_c0)
   gly-pro-L + H2O → Glycine + L-Proline  (cytosol)
   Genes: BDF40861.1 or BDF42113.1 or BDF42542.1 or BDF42296.1

114. FACOAL150(anteiso) (rxn05248_c0), EC 6.2.1.3
   fa4 + ATP + CoA → fa4coa + PPi + AMP  (cytosol)
   Genes: BDF41163.1 or BDF42851.1 or BDF41130.1

115. lactate oxidation (rxn08792_c0), EC 1.1.2.3
   L-Lactate + Ubiquinone-8 → Pyruvate + Ubiquinol-8  (cytosol)
   Genes: BDF42018.1

116. isopentadecanoyl-Diacylglycerol kinase (rxn10256_c0), EC 2.7.1.107
   1,2-Diisopentadecanoyl-sn-glycerol + ATP ⇌ 1,2-diisopentadecanoyl-sn-glycerol 3-phosphate + ADP  (cytosol)
   Genes: BDF41318.1